Pyrimidine metabolism in an organism or community that the file does not name
Subsystem of SRR9220104.asm1 (Gibbons-Lab/2021_microbiome_course_data), a genome-scale metabolic model of an organism or community that the file does not name. It holds 9 reactions and 8 genes.
The model file names no subsystems; reactions are grouped by the subsystem or pathway that their identifiers have in BiGG, VMH, KEGG or MetaCyc, so a group may be only a fragment of its pathway.

- CTP + H2O + H+ => Ammonium + UTP in the cytosol. DCTP deaminase (EC 3.5.4.13), encoded by k141_442_345.
- H2O + UTP => H+ + Phosphate + UDP in the cytosol. Nucleoside-triphosphatase (UTP) (EC 3.1.3.2, 3.6.1.15, 3.6.1.39, 3.6.1.5), encoded by k141_147_2.
- Reduced FMN + UTP => DUTP + FMN C17H19N4O9P + H2O in the cytosol. RNTR4_2, encoded by k141_751_46.
- 5,6-dihydrouracil + H2O => N-Carbamoyl-beta-alanine + H+ in the cytosol. Dihydropyrimidinase (EC 3.5.2.2), encoded by k141_536_26.
- Cytosine + Alpha-D-Ribose 1-phosphate <=> Cytidine + Phosphate in the cytosol. Pyrimidine-nucleoside phosphorylase (cytosine) (EC 2.4.2.2), encoded by k141_251_134.
- Cytidine + ITP => CMP + H+ + IDP in the cytosol. ITP:cytidine 5'-phosphotransferase (EC 2.7.1.48), encoded by k141_442_346.
- H+ + IDP + Phosphoenolpyruvate => ITP + Pyruvate in the cytosol. Pyruvate kinase(5) (EC 2.7.1.40), encoded by k141_31_32 or k141_442_152.
- ITP + Uridine => H+ + IDP + UMP in the cytosol. Uridine kinase (ITP:Uridine) (EC 2.7.1.48), encoded by k141_442_346.
- CTP + Reduced FMN => DCTP + FMN C17H19N4O9P + H2O in the cytosol. RNTR3_2, encoded by k141_751_46.